One subsystem of blankName (saracardoso/Metabolic_Models), a genome-scale metabolic model of Homo sapiens: 63 reactions and 99 genes.

- NADP+ + retinol -> H+ + NADPH + retinal in the endoplasmic reticulum. MAR06632 (EC 1.1.1.300), encoded by RDH11 or DHRS9 or RDH8 or RDH10 or RDH12 or DHRS3. KEGG R08379; MetaNetX MNXR103440.
- H2O + NAD+ + retinal -> 2 H+ + NADH + retinoate in the endoplasmic reticulum. MAR06647 (EC 1.2.1.36), encoded by ALDH1A2 or ALDH1A1. Rhea 16178, 16177; KEGG R02123; MetaNetX MNXR103412. Closed in the default model.
- H+ + NADPH + O2 + retinoate -> 18-hydroxy-all-trans-retinoate + H2O + NADP+ in the endoplasmic reticulum. MAR06658 (EC 1.14.14.1), encoded by CYP3A43 or CYP2D6 or CYP3A5 or CYP2C18 or CYP2E1 or CYP2J2 or CYP19A1 or CYP1B1 or CYP2C9 or CYP2C8 or CYP1A1 or CYP1A2 or CYP4B1 or CYP2U1 or CYP3A4 or CYP3A7 or CYP2C19 or CYP2S1 or CYP4F11 or CYP4Z1 or CYP4F12 or CYP4X1 or CYP4F8 or CYP2B6 or CYP2F1 or CYP2A13 or CYP2A7 or CYP2A6. PMID 12091498, 10823918. KEGG R08390; MetaNetX MNXR103585.
- 9-cis-retinoate <-> retinoate in the endoplasmic reticulum. MAR06660, no gene assigned. PMID 9647871. MetaNetX MNXR103714.
- H+ + NADPH + O2 + retinoate -> 4-hydroxy-all-trans-retinoate + H2O + NADP+ in the endoplasmic reticulum. MAR06701 (EC 1.14.-.-), encoded by CYP26A1. KEGG R08392.
- 4-hydroxy-all-trans-retinoate + H+ + NADPH + O2 -> 4-oxo-all-trans-retinoate + 2 H2O + NADP+ in the endoplasmic reticulum. MAR06703 (EC 1.14.-.-), encoded by CYP26B1.
- retinoate + UDP-glucuronate -> retinoyl-glucuronide + UDP in the endoplasmic reticulum. MAR08713 (EC 2.4.1.17), encoded by UGT1A1 or UGT1A8 or UGT1A10. KEGG R02902; MetaNetX MNXR105100.
- H+ + NADPH + O2 + retinal -> 4-OH-retinal + H2O + NADP+ in the endoplasmic reticulum. MAR06649 (EC 1.14.14.1), encoded by CYP1A2. PMID 9647871. MetaNetX MNXR103570.
- retinal -> 9-cis-retinal in the endoplasmic reticulum. MAR06650, encoded by RBP2 or RBP1. PMID 9647871. MetaNetX MNXR103423.
- 9-cis-retinal + H2O + NAD+ -> 9-cis-retinoate + 2 H+ + NADH in the endoplasmic reticulum. MAR06652 (EC 1.2.1.36), encoded by ALDH1A2 or ALDH1A1. PMID 11007799, 11279029, 10559215. Rhea 42087, 42084; MetaNetX MNXR103565. Closed in the default model.
- 9-cis-retinoate + NADPH + O2 -> 4-oxo-9-cis-retinoate + H+ + H2O + NADP+ in the endoplasmic reticulum. MAR06665 (EC 1.14.-.-), encoded by CYP26B1. PMID 12091498, 10823918. MetaNetX MNXR103583.
- 4-oxo-9-cis-retinoate + UDP-glucuronate -> 4-oxo-9-cis-retinoyl-beta-glucuronide + UDP in the endoplasmic reticulum. MAR06669 (EC 2.4.1.17), encoded by UGT2B10 or UGT2A3 or UGT2B28 or UGT3A1 or UGT2B4 or UGT1A6 or UGT3A2 or UGT2B7 or UGT2A1 or UGT2B15 or UGT2B17 or UGT2B11 or UGT1A5 or UGT1A9 or UGT1A1 or UGT1A8 or UGT1A10 or UGT1A3 or UGT1A7 or UGT1A4. PMID 8295481. MetaNetX MNXR103628.
- 9-cis-retinal + H+ + NADPH + O2 -> 4-OH-9-cis-retinal + H2O + NADP+ in the endoplasmic reticulum. MAR06654 (EC 1.14.14.1), encoded by CYP1A2. PMID 9647871. MetaNetX MNXR103568.
- 4-OH-9-cis-retinal + H+ + NADPH + O2 -> 4-oxo-9-cis-retinal + 2 H2O + NADP+ in the endoplasmic reticulum. MAR06656 (EC 1.14.14.1), encoded by CYP1A2.
- 13-cis-retinal <-> retinal in the endoplasmic reticulum. MAR06673, no gene assigned. PMID 9647871. MetaNetX MNXR103713.
- NAD+ + retinol -> H+ + NADH + retinal in the endoplasmic reticulum. MAR06633 (EC 1.1.1.1, 1.1.1.105), encoded by HSD17B6 or RDH5 or ADHFE1 or SDR16C5 or ADH6 or ADH1A or ADH7 or ADH1B or ADH5 or ADH4 or ADH1C. KEGG R02124; MetaNetX MNXR103439. Closed in the default model.
- H2O + retinyl-ester -> H+ + retinol + fatty acid pool in the cytosol. MAR06636 (EC 3.1.1.1, 3.1.1.3), encoded by PNPLA4 or LIPE or PNPLA3 or LIPG or AADAC or DAGLA or RBP4 or CES5A or DAGLB or LIPC or CEL or CES3 or CES2 or PNLIP or PNPLA2 or LIPF or PNLIPRP1 or CES1 or PNLIPRP3 or PNLIPRP2. Closed in the default model.
- NADP+ + retinol -> H+ + NADPH + retinal in the cytosol. MAR06630 (EC 1.1.1.300), encoded by RDH11 or DHRS9 or RDH8 or RDH10 or RDH12 or DHRS3. KEGG R08379; MetaNetX MNXR103440. Closed in the default model.
- H2O + NAD+ + retinal -> 2 H+ + NADH + retinoate in the cytosol. MAR06646 (EC 1.2.1.36), encoded by ALDH1A2 or ALDH1A1. Rhea 16178, 16177; KEGG R02123; MetaNetX MNXR103412. Closed in the default model.
- H+ + NADPH + O2 + retinoate -> 18-hydroxy-all-trans-retinoate + H2O + NADP+ in the cytosol. MAR06657 (EC 1.14.14.1), encoded by CYP3A43 or CYP2D6 or CYP3A5 or CYP2C18 or CYP2E1 or CYP2J2 or CYP19A1 or CYP1B1 or CYP2C9 or CYP2C8 or CYP1A1 or CYP1A2 or CYP4B1 or CYP2U1 or CYP3A4 or CYP3A7 or CYP2C19 or CYP2S1 or CYP4F11 or CYP4Z1 or CYP4F12 or CYP4X1 or CYP4F8 or CYP2B6 or CYP2F1 or CYP2A13 or CYP2A7 or CYP2A6. PMID 12091498, 10823918. KEGG R08390; MetaNetX MNXR103585.
- H+ + NADPH + O2 + retinoate -> 4-hydroxy-all-trans-retinoate + H2O + NADP+ in the cytosol. MAR06700 (EC 1.14.-.-), encoded by CYP26A1. KEGG R08392.
- 4-hydroxy-all-trans-retinoate + H+ + NADPH + O2 -> 4-oxo-all-trans-retinoate + 2 H2O + NADP+ in the cytosol. MAR06702 (EC 1.14.-.-), encoded by CYP26B1.
- 2 H+ + NADPH + retinoate <-> H2O + NADP+ + retinal in the cytosol. MAR08698, no gene assigned. MetaNetX MNXR103413.
- H+ + NADPH + O2 + retinal -> 4-OH-retinal + H2O + NADP+ in the cytosol. MAR06648 (EC 1.14.14.1), encoded by CYP1A2. PMID 9647871. MetaNetX MNXR103569.
- retinal -> 11-cis-retinal in the cytosol. MAR06651, encoded by RBP2 or RBP1. KEGG R02126; MetaNetX MNXR103422. Closed in the default model.
- 11-cis-retinal + H+ + NADH -> 11-cis-retinol + NAD+ in the cytosol. MAR06638 (EC 1.1.1.105), encoded by HSD17B6 or RDH5 or RDH16 or RLBP1 or DHRS4 or SDR16C5 or DHRS4L2 or RBP3. Rhea 42063, 42060; KEGG R03048; MetaNetX MNXR107910. Closed in the default model.
- 11-cis-retinol <-> retinol in the cytosol. MAR08711, no gene assigned. KEGG R02369; MetaNetX MNXR104002.
- NAD+ + retinol -> H+ + NADH + retinal in the cytosol. MAR06631 (EC 1.1.1.1, 1.1.1.105), encoded by HSD17B6 or RDH5 or ADHFE1 or SDR16C5 or ADH6 or ADH1A or ADH7 or ADH1B or ADH5 or ADH4 or ADH1C. KEGG R02124; MetaNetX MNXR103439. Closed in the default model.
- APE + H+ + H2O <-> PE-LD pool + retinal in the cytosol. MAR06690, no gene assigned.
- A2PE-H2 + H2O <-> APE + H+ + retinal in the cytosol. MAR06691, no gene assigned.
- 9-cis-retinal <-> retinal in the cytosol. MAR08702, no gene assigned. MetaNetX MNXR103423.
- NADPH + O2 + retinol -> 4-oxoretinol + H+ + H2O + NADP+ in the cytosol. MAR06634 (EC 1.14.-.-), encoded by CYP26A1.
- H+ + NADPH + O2 + retinol -> 4-hydroxyvitamin A1 + H2O + NADP+ in the cytosol. MAR06641 (EC 1.14.-.-), encoded by CYP26B1. PMID 9581846. MetaNetX MNXR103582.
- retinol -> 9-cis-retinol in the cytosol. MAR06643, encoded by RBP2 or RBP1.
- retinol -> 13-cis-retinol in the cytosol. MAR06645, encoded by RBP2 or RBP1. Closed in the default model.
- 11-cis-retinal + H+ + NADPH -> 11-cis-retinol + NADP+ in the cytosol. MAR08709 (EC 1.1.1.105), encoded by HSD17B6 or RDH5 or RDH16 or RLBP1 or DHRS4 or SDR16C5 or DHRS4L2 or RBP3. Rhea 54915, 54912; KEGG R08380; MetaNetX MNXR96890. Closed in the default model.
- H+ + NADPH + O2 + retinoate -> 4-hydroxyretinoic acid + H2O + NADP+ in the cytosol. MAR08700, encoded by CYP2J2 or CYP2C9 or CYP2C8. KEGG R08392; MetaNetX MNXR103421. Closed in the default model.
- H2O + retinyl-ester -> 11-cis-retinol + H+ + fatty acid pool in the cytosol. MAR06637 (EC 3.1.1.64), encoded by RPE65. KEGG R08388; MetaNetX MNXR111933. Closed in the default model.
- H+ + NADPH + O2 + retinol -> 4-hydroxyvitamin A1 + H2O + NADP+ in the endoplasmic reticulum. MAR06642 (EC 1.14.-.-), encoded by CYP26B1. PMID 9581846. MetaNetX MNXR103582.
- 9-cis-retinal + H+ + NADH -> 9-cis-retinol + NAD+ in the cytosol. MAR06644 (EC 1.1.1.105), encoded by HSD17B6 or RDH5 or RDH16 or RLBP1 or DHRS4 or SDR16C5 or DHRS4L2 or RBP3. Rhea 42055, 42052; KEGG R08382. Closed in the default model.
- 9-cis-retinal + H+ + NADPH + O2 -> 4-OH-9-cis-retinal + H2O + NADP+ in the cytosol. MAR06653 (EC 1.14.14.1), encoded by CYP1A2. PMID 9647871. MetaNetX MNXR103567.
- 4-OH-9-cis-retinal + H+ + NADPH + O2 -> 4-oxo-9-cis-retinal + 2 H2O + NADP+ in the cytosol. MAR06655 (EC 1.14.14.1), encoded by CYP1A2.
- 9-cis-retinoate -> retinoate in the cytosol. MAR06659, no gene assigned. PMID 9647871. MetaNetX MNXR103714. Closed in the default model.
- 9-cis-retinoate + NADPH + O2 -> 4-oxo-9-cis-retinoate + H+ + H2O + NADP+ in the cytosol. MAR06664 (EC 1.14.-.-), encoded by CYP26B1. PMID 12091498, 10823918. MetaNetX MNXR103583.
- 4-oxo-9-cis-retinoate + UDP-glucuronate <-> 4-oxo-9-cis-retinoyl-beta-glucuronide + UDP in the cytosol. MAR06668 (EC 2.4.1.17), encoded by UGT2B10 or UGT2A3 or UGT2B28 or UGT3A1 or UGT2B4 or UGT1A6 or UGT3A2 or UGT2B7 or UGT2A1 or UGT2B15 or UGT2B17 or UGT2B11 or UGT1A5 or UGT1A9 or UGT1A1 or UGT1A8 or UGT1A10 or UGT1A3 or UGT1A7 or UGT1A4. PMID 8295481.
- 13-cis-retinal -> retinal in the cytosol. MAR06672, no gene assigned. PMID 9647871. MetaNetX MNXR103713. Closed in the default model.
- 13-cis-retinal + H2O + NAD+ -> 2 H+ + NADH + retinoate in the endoplasmic reticulum. MAR06674 (EC 1.2.1.36), encoded by ALDH1A2 or ALDH1A1. PMID 10559215. MetaNetX MNXR103783. Closed in the default model.
- 13-cis-retinal + H2O + NAD+ -> 13-cis-retinoate + 2 H+ + NADH in the cytosol. MAR06675 (EC 1.2.1.36), encoded by ALDH1A2 or ALDH1A1. PMID 10559215, 11007799. MetaNetX MNXR103414. Closed in the default model.
- 13-cis-retinoate -> retinoate in the cytosol. MAR06661, encoded by GSTM1. PMID 9647871. Closed in the default model.
- 13-cis-retinoate + UDP-glucuronate -> 13-cis-retinoyl-glucuronide + UDP in the cytosol. MAR06679 (EC 2.4.1.17), encoded by UGT2B10 or UGT2A3 or UGT2B28 or UGT3A1 or UGT2B4 or UGT1A6 or UGT3A2 or UGT2B7 or UGT2A1 or UGT2B15 or UGT2B17 or UGT2B11 or UGT1A5 or UGT1A9 or UGT1A1 or UGT1A8 or UGT1A10 or UGT1A3 or UGT1A7 or UGT1A4. PMID 10702251.
- 13-cis-retinoate + H+ + NADPH + O2 -> 5,8-epoxy-13-cis-retinoate + H2O + NADP+ in the cytosol. MAR06687 (EC 1.14.-.-), encoded by CYP26B1. PMID 11221542. MetaNetX MNXR103639.
- 13-cis-retinal + H2O + NADP+ <-> 13-cis-retinoate + 2 H+ + NADPH in the cytosol. MAR08699, no gene assigned. MetaNetX MNXR103415.
- 13-cis-retinal + H2O + NAD+ -> 13-cis-retinoate + 2 H+ + NADH in the endoplasmic reticulum. MAR06676 (EC 1.2.1.36), encoded by ALDH1A2 or ALDH1A1. PMID 10559215, 11007799. MetaNetX MNXR103414. Closed in the default model.
- 13-cis-retinoate -> retinoate in the endoplasmic reticulum. MAR06662, no gene assigned. PMID 9647871. MetaNetX MNXR103424. Closed in the default model.
- 13-cis-retinoate + UDP-glucuronate -> 13-cis-retinoyl-beta-D-glucuronide + UDP in the endoplasmic reticulum. MAR06680 (EC 2.4.1.17), encoded by UGT2B10 or UGT2A3 or UGT2B28 or UGT3A1 or UGT2B4 or UGT1A6 or UGT3A2 or UGT2B7 or UGT2A1 or UGT2B15 or UGT2B17 or UGT2B11 or UGT1A5 or UGT1A9 or UGT1A1 or UGT1A8 or UGT1A10 or UGT1A3 or UGT1A7 or UGT1A4. PMID 10702251.
- 13-cis-retinoate + H+ + NADPH + O2 -> 4-oxo-13-cis-retinoate + H2O + NADP+ in the endoplasmic reticulum. MAR06682 (EC 1.14.-.-), encoded by CYP26B1. PMID 12091498, 10823918. MetaNetX MNXR103584.
- 13-cis-retinoate + UDP-glucuronate -> 13-cis-retinoyl-glucuronide + UDP in the endoplasmic reticulum. MAR08717 (EC 2.4.1.17), encoded by UGT1A1 or UGT1A8 or UGT1A10. MetaNetX MNXR105101. Closed in the default model.
- 13-cis-retinal + H+ + NADPH + O2 -> 4-OH-13-cis-retinal + H2O + NADP+ in the cytosol. MAR06677 (EC 1.14.-.-), encoded by CYP26A1. PMID 9647871. MetaNetX MNXR103566.
- 13-cis-retinal + H+ + NADPH + O2 -> 4-OH-13-cis-retinal + H2O + NADP+ in the endoplasmic reticulum. MAR06678 (EC 1.14.-.-), encoded by CYP26A1. PMID 9647871. MetaNetX MNXR103566.
- A2PE-H2 + FAD <-> A2PE + FADH2 in the cytosol. MAR06692, no gene assigned.
- A2PE + H2O <-> H+ + N-retinylidene-N-retinylethanolamine + phosphatidate-LD-PE pool in the cytosol. MAR06693, no gene assigned.
- beta-carotene + O2 -> 2 retinal in the cytosol. MAR08697 (EC 3.1.6.14), encoded by BCO1. KEGG R00032; MetaNetX MNXR96222.
- 13-cis-retinal + H+ + NADH -> 13-cis-retinol + NAD+ in the cytosol. MAR08710 (EC 1.1.1.315), encoded by RDH5. Rhea 42059, 42056; MetaNetX MNXR103443. Closed in the default model.

Subsystem: Retinol metabolism